BIFIDOSHUNT2 in an organism or community that the file does not name
Subsystem of SRR22360836_bin.2 (ParkinsonLab/Chicken_microbiome), a genome-scale metabolic model of an organism or community that the file does not name. It holds 6 reactions and 5 genes.

reaction | equation | compartment | EC | gene rule | PMID
ATP:acetate phosphotransferase | ATP + Acetate <-> ADP + Acetylphosphate | cytosol | 2.7.2.1 | k141_102730_5835_4651 or k141_102730_7119_5938 | -
2-phospho-D-glycerate hydro-lyase (phosphoenolpyruvate-forming) | 2-Phospho-D-glycerate <-> H2O + Phosphoenolpyruvate | cytosol | 4.2.1.11 | k141_2278_8202_9443 | -
(S)-Lactate:NAD+ oxidoreductase | NAD + L-Lactate <-> H+ + NADH + Pyruvate | cytosol | 1.1.1.27 | k141_7796_3873_4799 | -
D-Glyceraldehyde-3-phosphate:NAD+ oxidoreductase(phosphorylating) | Phosphate + NAD + Glyceraldehyde3-phosphate <-> H+ + NADH + 1,3-Bisphospho-D-glycerate | cytosol | 1.2.1.12 | k141_9003_893_3 | -
3-Mercaptolactate:NAD+ oxidoreductase | NAD + 3-Mercaptolactate <-> H+ + NADH + Mercaptopyruvate | cytosol | 1.1.1.27 | k141_7796_3873_4799 | -
3-Phospho-D-erythronate hydro-lyase | 3-Phospho-D-erythronate <-> H2O + Phosphoenol-4-deoxy-3-tetrulosonate | cytosol | 4.2.1.11 | k141_2278_8202_9443 | -